Drug metabolism - other enzymes in Streptococcus pyogenes STAB902
Subsystem of 1437007.3 (emmamglass/PATHGENN), a genome-scale metabolic model of Streptococcus pyogenes STAB902. It holds 9 reactions and 10 genes.
The model file names no subsystems; reactions are grouped by the subsystem or pathway that their identifiers have in BiGG, VMH, KEGG or MetaCyc, so a group may be only a fragment of its pathway.
Identifiers like sps:SPs0997 are KEGG genes, often of other species, which seem to stand in for this genome's matching genes.

1. ATP:5-fluorodeoxyuridine 5'-phosphotransferase, EC 2.7.1.21
   Floxuridine + ATP ⇌ 5-Fluorodeoxyuridine monophosphate + ADP + H+  (cytosol)
   Genes: sps:SPs0997

2. 5'-deoxy-5-fluorocytidine aminohydrolase, EC 3.5.4.5
   5'-Deoxy-5-fluorocytidine + H2O + H+ ⇌ Doxifluridine + NH3  (cytosol)
   Genes: spm:spyM18_1181 or sagp:V193_04415

3. 5-fluorouridine:phosphate alpha-D-ribosyltransferase, EC 2.4.2.3
   Ribose 1-phosphate + 5-FU → 5-Fluorouridine + Phosphate  (cytosol)
   Genes: spy:SPy_1869 or psyt:DSAG12_03462

4. ATP:5-fluorouridine 5'-phosphotransferase, EC 2.7.1.48
   ATP + 5-Fluorouridine ⇌ 5-Fluorouridine monophosphate + ADP + H+  (cytosol)
   Genes: spy:SPy_1368

5. 6-Methylthiopurine 5'-Monophosphate Ribonucleotide:Diphosphate Phospho-D-Ribosyltransferase, EC 2.4.2.8
   6-Methylmercaptopurine + PRPP ⇌ 6-Methylthioinosine-5'-monophosphate + PPi + H+  (cytosol)
   Genes: spz:M5005_Spy0012

6. 6-Thioinosine 5'-Monophosphate:Diphosphate Phospho-D-Ribosyltransferase, EC 2.4.2.8
   Mercaptopurine + PRPP ⇌ 6-Thioinosine 5'-monophosphate + PPi + H+  (cytosol)
   Genes: spz:M5005_Spy0012

7. 6-thioinosine 5'-monophosphate:NAD+ oxidoreductase, EC 1.1.1.205
   6-Thioinosine 5'-monophosphate + H2O + NAD ⇌ 6-Thioxanthine 5'-monophosphate + NADH + H+  (cytosol)
   Genes: spg:SpyM3_1857 or hwa:HQ_2382A

8. 6-Thioxanthine 5'-Monophosphate:L-Glutamine Amido-Ligase (Amp-Forming), EC 6.3.5.2
   H2O + ATP + L-Glutamine + 6-Thioxanthine 5'-monophosphate ⇌ 6-Thioguanosine monophosphate + PPi + AMP + L-Glutamate + 3 H+  (cytosol)
   Genes: spg:SpyM3_0845

9. 6-Thioguanosine Monophosphate:Diphosphate Phospho-D-Ribosyltransferase, EC 2.4.2.8
   Thioguanine + PRPP ⇌ 6-Thioguanosine monophosphate + PPi + H+  (cytosol)
   Genes: spz:M5005_Spy0012